GCF_027695885.1 (pascalaldo/bigg_models_data): Fructose and mannose metabolism
Organism: an organism or community that the file does not name
8 reactions and 14 genes.
The model file names no subsystems; reactions are grouped by the subsystem or pathway that their identifiers have in BiGG, VMH, KEGG or MetaCyc, so a group may be only a fragment of its pathway.

reaction | equation | compartment | EC | gene rule | PMID
A6PAG | ATP + D-Galactose -> ADP + D-Galactose 6-phosphate + H+ | cytosol | - | CLOINNGCF_027695885_21210 | -
A6PAG2 | ATP + Beta D-Galactose -> ADP + D-Galactose 6-phosphate + H+ | cytosol | - | CLOINNGCF_027695885_21210 | -
ABFPT2 | ATP + Beta-D-fructose -> ADP + D-Fructose 6-phosphate + H+ | cytosol | - | - | -
CD6P | CTP + D-Fructose 6-phosphate -> CDP + D-Fructose 1,6-bisphosphate + H+ | cytosol | - | CLOINNGCF_027695885_13835 | -
ID6P | D-Fructose 6-phosphate + ITP -> D-Fructose 1,6-bisphosphate + H+ + IDP | cytosol | - | CLOINNGCF_027695885_13835 | -
r0191: UTP:D-fructose-6-phosphate 1-phosphotransferase EC:2.7.1.11 | D-Fructose 6-phosphate + UTP -> D-Fructose 1,6-bisphosphate + H+ + UDP | cytosol | - | CLOINNGCF_027695885_13835 | -
FBA2: D Fructose 1 phosphate D glyceraldehyde 3 phosphate lyase | D-Fructose 1-phosphate <-> Dihydroxyacetone phosphate + D-Glyceraldehyde | cytosol | 4.1.2.13 | CLOINNGCF_027695885_00610 or CLOINNGCF_027695885_03755 or CLOINNGCF_027695885_11515 or CLOINNGCF_027695885_14380 or CLOINNGCF_027695885_14720 or CLOINNGCF_027695885_14775 or CLOINNGCF_027695885_16930 | -
SBTD_D2: D sorbitol dehydrogenase  D fructose producing | NAD+ + D-Sorbitol -> D-Fructose + H+ + NADH | cytosol | 1.1.1.14, 1.1.1.15 | CLOINNGCF_027695885_00250 or CLOINNGCF_027695885_00525 or CLOINNGCF_027695885_00540 or CLOINNGCF_027695885_03625 or CLOINNGCF_027695885_15065 | -